One subsystem of 195.3313 (emmamglass/PATHGENN), a genome-scale metabolic model of Campylobacter coli: 12 reactions and 7 genes.
The model file names no subsystems; reactions are grouped by the subsystem or pathway that their identifiers have in BiGG, VMH, KEGG or MetaCyc, so a group may be only a fragment of its pathway.
Identifiers like ccc:G157_02660 are KEGG genes, often of other species, which seem to stand in for this genome's matching genes.

1. NAD-dependent threonine 4-phosphate dehydrogenase, EC 1.1.1.262
   4-(Phosphonooxy)-threonine + NAD ⇌ 2-Amino-3-oxo-4-phosphonooxybutyrate + NADH + H+  (cytosol)
   Genes: ccc:G157_02660 or rhj:HZY79_12550

2. rxn05116
   H+ + 2-Amino-3-oxo-4-phosphonooxybutyrate → 3-Amino-2-oxopropyl phosphate + CO2  (cytosol)
   Genes: ccc:G157_02660 or rhj:HZY79_12550

3. pyridoxine 5'-phosphate synthase, EC 2.6.99.2
   3-Amino-2-oxopropyl phosphate + 1-deoxy-D-xylulose5-phosphate → 2 H2O + Phosphate + H+ + Pyridoxine phosphate  (cytosol)
   Genes: ccq:N149_1191

4. 2.7.1.35 (Plastidal), EC 2.7.1.-
   Pyridoxol + ATP ⇌ Pyridoxine phosphate + ADP + H+  (cytosol)
   Genes: rsk:RSKD131_0231

5. 1.4.3.5 (Plastidal)
   O2 + Pyridoxine phosphate → Pyridoxal phosphate + H2O2  (cytosol)
   Genes: metz:METMT2_0748

6. Rxnbwi-11.D, EC 2.7.1.35
   Pyridoxal + ATP ⇌ Pyridoxal phosphate + ADP + H+  (cytosol)
   Genes: rsk:RSKD131_0231

7. O-Phospho-4-hydroxy-L-threonine phospho-lyase (adding water), EC 4.2.3.1
   H2O + 4-(Phosphonooxy)-threonine → 4-Hydroxy-L-threonine + Phosphate  (cytosol)
   Genes: cjer:H730_04960

8. O-Phospho-4-hydroxy-L-threonine:2-oxoglutarate aminotransferase, EC 2.6.1.52
   4-(Phosphonooxy)-threonine + 2-Oxoglutarate ⇌ 2-Oxo-3-hydroxy-4-phosphobutanoate + L-Glutamate  (cytosol)
   Genes: ccq:N149_0325

9. 2.7.1.35 (Plastidal)
   PM + ATP ⇌ Pyridoxamine phosphate + ADP + H+  (cytosol)
   Genes: rsk:RSKD131_0231

10. 1.4.3.5 (Plastidal)
   H2O + O2 + Pyridoxamine phosphate → NH3 + Pyridoxal phosphate + H2O2  (cytosol)
   Genes: metz:METMT2_0748

11. Pyridoxine:oxygen oxidoreductase (deaminating), EC 1.1.3.12, 1.4.3.5
   O2 + Pyridoxol → H2O2 + Pyridoxal  (cytosol)
   Genes: metz:METMT2_0748

12. Pyridoxamine:oxygen oxidoreductase (deaminating), EC 1.4.3.5
   PM + H2O + O2 → NH3 + H2O2 + Pyridoxal  (cytosol)
   Genes: metz:METMT2_0748

Genes: ccc:G157_02660, rhj:HZY79_12550, cjer:H730_04960, ccq:N149_0325, rsk:RSKD131_0231, ccq:N149_1191, metz:METMT2_0748

Subsystem: Vitamin B6 metabolism